Pyruvate metabolism in Saccharomyces cerevisiae S288C
Subsystem of Results_151006_Aerobic_0.25_iMM904_NADcorrected_1127_FTHFLm_g_m_n_c (tlawrence3/Tasmanian-Devil), a genome-scale metabolic model of Saccharomyces cerevisiae S288C. It holds 14 reactions and 22 genes.
The model file names no subsystems; reactions are grouped by the subsystem or pathway that their identifiers have in BiGG, VMH, KEGG or MetaCyc, so a group may be only a fragment of its pathway.

reaction | equation | compartment | EC | gene rule | PMID
Acetyl-CoA synthetase | Acetate + Coenzyme_A => Acetyl_CoA | cytosol | 6.2.1.1 | ACS2 [YLR153C] | -
L alanine transaminase  mitochondrial | 2_Oxoglutarate + L_Alanine <=> L_Glutamate + Pyruvate | mitochondrion | 2.6.1.2 | ALT1 [YLR089C] | -
Alcohol dehydrogenase  reverse rxn  acetaldehyde   ethanol   mitochondrial | Acetaldehyde => Ethanol | mitochondrion | 1.1.1.1, 1.1.1.71 | ADH3 [YMR083W] | -
Aldehyde dehydrogenase  acetylaldehyde  NADP   mitochondrial | Acetaldehyde => Acetate | mitochondrion | 1.2.1.-, 1.2.1.4, 1.2.1.5 | ALD5 [YER073W] or ALD4 [YOR374W] | -
Acetyl CoA synthetase | Acetate + Coenzyme_A => Acetyl_CoA | mitochondrion | 6.2.1.1 | ACS1 [YAL054C] | -
Acetyl CoA hydrolase  mitochondrial  irreversible | Acetyl_CoA => Acetate + Coenzyme_A | mitochondrion | 3.1.2.1 | ACH1 [YBL015W] | -
Glycine cleavage complex  lipoamide   mitochondrial | Dihydrolipoamide <=> Lipoamide | mitochondrion | 1.8.1, 1.8.1.4 | GCV1 [YDR019C] and GCV2 [YMR189W] and GCV3 [YAL044C] and LPD1 [YFL018C] | -
L Lactate dehydrogenase  cytosolicmitochondrial | L_Lactate => Pyruvate | cytosol | - | (CYB2 [YML054C] and CYC7 [YEL039C]) or (CYB2 [YML054C] and CYC1 [YJR048W]) | -
Pyruvate decarboxylase | Pyruvate => Acetaldehyde + CO2 | cytosol | 4.1.1.1 | PDC6 [YGR087C] or PDC5 [YLR134W] or PDC1 [YLR044C] | -
Alcohol dehydrogenase  reverse rxn  acetaldehyde   ethanol | Acetaldehyde => Ethanol | cytosol | 1.1.1.1, 1.1.1.71 | ADH1 [YOL086C] or ADH4 [YGL256W] or ADH5 [YBR145W] | -
Alcohol dehydrogenase (ethanol) | Ethanol <=> Acetaldehyde | cytosol | 1.1.1.1, 1.1.1.71 | SFA1 [YDL168W] | -
Pyruvate decarboxylase  acetoin forming | Acetaldehyde + Pyruvate => R Acetoin + CO2 | cytosol | - | PDC1 [YLR044C] or PDC6 [YGR087C] or PDC5 [YLR134W] | -
Malic enzyme  NAD   mitochondrial | L_Malate => CO2 + Pyruvate | mitochondrion | 1.1.1.38, 1.1.1.39 | MAE1 [YKL029C] | -
Malic enzyme  NADP   mitochondrial | L_Malate => CO2 + Pyruvate | mitochondrion | 1.1.1.40 | MAE1 [YKL029C] | -

Genes: ACH1, ACS2, ACS1, ALT1, ADH1, ADH4, ADH5, ADH3, SFA1, ALD5, ALD4, GCV1, GCV2, GCV3, LPD1, CYB2, CYC7, CYC1, MAE1, PDC6, PDC5, PDC1